One subsystem of GCF_016697325.1 (pascalaldo/bigg_models_data), a genome-scale metabolic model of an organism or community that the file does not name: 25 reactions and 40 genes.
The model file names no subsystems; reactions are grouped by the subsystem or pathway that their identifiers have in BiGG, VMH, KEGG or MetaCyc, so a group may be only a fragment of its pathway.

reaction | equation | compartment | EC | gene rule | PMID
6-phospho-beta-glucosidase | H2O + Salicin 6-phosphate <=> 2-(Hydroxymethyl)phenol + D-Glucose 6-phosphate | cytosol | 3.2.1.86 | CLOINNGCF_016697325_11575 | -
Glucose-6-phosphate phosphatase | D-Glucose 6-phosphate + H2O => D-Glucose + Phosphate | cytosol | 3.1.3.58, 3.1.3.9 | CLOINNGCF_016697325_02630 or CLOINNGCF_016697325_06260 or CLOINNGCF_016697325_06865 or CLOINNGCF_016697325_09050 | -
Aldose 1-epimerase (glucose) | D-Glucose (glc__bD_c) <=> D-Glucose (glc__D_c) | cytosol | - | CLOINNGCF_016697325_15635 | -
GalMr_2 | Alpha D-glucose <=> D-Glucose | cytosol | - | CLOINNGCF_016697325_04940 | -
Hexokinase (D-glucose:ATP) | ATP + D-Glucose => ADP + D-Glucose 6-phosphate + H+ | cytosol | 2.7.1.1, 2.7.1.2 | CLOINNGCF_016697325_02695 or CLOINNGCF_016697325_06175 | -
Glucose-6-phosphate isomerase | D-Glucose 6-phosphate <=> D-Fructose 6-phosphate | cytosol | 5.3.1.9 | CLOINNGCF_016697325_03630 or CLOINNGCF_016697325_15440 | -
Glucose 6 phosphate isomerase | Beta D glucose 6 phosphate <=> D-Fructose 6-phosphate | cytosol | 5.3.1.9 | CLOINNGCF_016697325_03630 | -
Phosphofructokinase | ATP + D-Fructose 6-phosphate => ADP + D-Fructose 1,6-bisphosphate + H+ | cytosol | 2.7.1.11 | CLOINNGCF_016697325_02760 or CLOINNGCF_016697325_05920 | -
Fructose-bisphosphate aldolase | D-Fructose 1,6-bisphosphate <=> Dihydroxyacetone phosphate + Glyceraldehyde 3-phosphate | cytosol | 4.1.2.13 | CLOINNGCF_016697325_07655 or CLOINNGCF_016697325_08060 or CLOINNGCF_016697325_09630 or CLOINNGCF_016697325_10900 or CLOINNGCF_016697325_10935 or CLOINNGCF_016697325_11710 or CLOINNGCF_016697325_11900 or CLOINNGCF_016697325_12320 or CLOINNGCF_016697325_20010 | -
Triose-phosphate isomerase | Dihydroxyacetone phosphate <=> Glyceraldehyde 3-phosphate | cytosol | 5.3.1.1 | CLOINNGCF_016697325_07915 or CLOINNGCF_016697325_07920 | -
Glyceraldehyde-3-phosphate dehydrogenase | Glyceraldehyde 3-phosphate + NAD+ + Phosphate <=> 3-Phospho-D-glyceroyl phosphate + H+ + NADH | cytosol | 1.2.1.12, 1.2.1.59 | CLOINNGCF_016697325_14105 | -
Glyceraldehyde-3-phosphate dehydrogenase (NAD(P)+) (phosphorylating) | 3-Phospho-D-glyceroyl phosphate + H+ + NADPH => Glyceraldehyde 3-phosphate + NADP+ + Phosphate | cytosol | 1.2.1.13, 1.2.1.59 | CLOINNGCF_016697325_14105 | -
Phosphoglycerate kinase | 3-Phospho-D-glycerate + ATP <=> 3-Phospho-D-glyceroyl phosphate + ADP | cytosol | 2.7.2.3 | CLOINNGCF_016697325_07920 | -
Fructose-bisphosphatase | D-Fructose 1,6-bisphosphate + H2O => D-Fructose 6-phosphate + Phosphate | cytosol | 3.1.3.11 | CLOINNGCF_016697325_04915 | -
Glucose-6-phosphateisomerase,glycosome | Alpha-D-glucose 6 phosphate <=> D-Fructose 6-phosphate | cytosol | - | CLOINNGCF_016697325_03630 | -
Enolase | D-Glycerate 2-phosphate <=> H2O + Phosphoenolpyruvate | cytosol | 4.2.1.11 | CLOINNGCF_016697325_14165 | -
Pyruvate kinase | ADP + H+ + Phosphoenolpyruvate => ATP + Pyruvate | cytosol | 2.7.1.40 | CLOINNGCF_016697325_00565 or CLOINNGCF_016697325_02755 | -
L-lactate dehydrogenase | L-Lactate + NAD+ <=> H+ + NADH + Pyruvate | cytosol | 1.1.1.27 | CLOINNGCF_016697325_16975 | -
Pyruvate-ferredoxin oxidoreductase | CoA + 2 Oxidized ferredoxin + Pyruvate => Acetyl-CoA + CO2 + 2 Reduced ferredoxin + H+ | cytosol | 1.2.7.1, 1.2.7.11 | CLOINNGCF_016697325_04815 | -
Glucose-1-phosphatase | D-Glucose 1-phosphate + H2O => D-Glucose + Phosphate | cytosol | 3.1.3.10 | CLOINNGCF_016697325_04915 or CLOINNGCF_016697325_06865 or CLOINNGCF_016697325_18180 | -
Glucose-1-phosphate adenylyltransferase | ATP + D-Glucose 1-phosphate + H+ => ADPglucose + Diphosphate | cytosol | 2.7.7.27 | CLOINNGCF_016697325_04190 or CLOINNGCF_016697325_08180 or CLOINNGCF_016697325_08185 or (CLOINNGCF_016697325_08180 and CLOINNGCF_016697325_08185) | -
Glucokinase/hexokinase (glc-A) | ATP + Alpha D-glucose => ADP + Alpha-D-glucose 6 phosphate + H+ | cytosol | - | CLOINNGCF_016697325_06175 | -
Phosphoglycerate mutase | D-Glycerate 2-phosphate <=> 3-Phospho-D-glycerate | cytosol | 5.4.2.1, 5.4.2.11, 5.4.2.12 | CLOINNGCF_016697325_03455 or CLOINNGCF_016697325_06120 or CLOINNGCF_016697325_09325 or CLOINNGCF_016697325_11825 | -
1,4-alpha-glucan branching enzyme (glycogen -> bglycogen) | Glycogen C6H10O5 => Branching glycogen | cytosol | 2.4.1.18 | CLOINNGCF_016697325_13800 | -
Glycogen debranching enzyme (bglycogen -> glycogen) | Branching glycogen => Glycogen C6H10O5 | cytosol | 2.4.1.18 | - | -

Genes: CLOINNGCF_016697325_11575, CLOINNGCF_016697325_14165, CLOINNGCF_016697325_07655, CLOINNGCF_016697325_08060, CLOINNGCF_016697325_09630, CLOINNGCF_016697325_10900, CLOINNGCF_016697325_10935, CLOINNGCF_016697325_11710, CLOINNGCF_016697325_11900, CLOINNGCF_016697325_12320, CLOINNGCF_016697325_20010, CLOINNGCF_016697325_04915, CLOINNGCF_016697325_06865, CLOINNGCF_016697325_18180, CLOINNGCF_016697325_03630, CLOINNGCF_016697325_02630, CLOINNGCF_016697325_06260, CLOINNGCF_016697325_09050, CLOINNGCF_016697325_15635, CLOINNGCF_016697325_14105, CLOINNGCF_016697325_13800, CLOINNGCF_016697325_04190, CLOINNGCF_016697325_08180, CLOINNGCF_016697325_08185, CLOINNGCF_016697325_06175, CLOINNGCF_016697325_04940, CLOINNGCF_016697325_02695, CLOINNGCF_016697325_16975, CLOINNGCF_016697325_02760, CLOINNGCF_016697325_05920, CLOINNGCF_016697325_15440, CLOINNGCF_016697325_07920, CLOINNGCF_016697325_03455, CLOINNGCF_016697325_06120, CLOINNGCF_016697325_09325, CLOINNGCF_016697325_11825, CLOINNGCF_016697325_04815, CLOINNGCF_016697325_00565, CLOINNGCF_016697325_02755, CLOINNGCF_016697325_07915

Subsystem: Glycolysis / Gluconeogenesis